Transport in Mycoplasmoides pneumoniae M129
Subsystem of 272634.6 (emmamglass/PATHGENN), a genome-scale metabolic model of Mycoplasmoides pneumoniae M129. It holds 42 reactions.
The model file names no subsystems; reactions are grouped by the subsystem or pathway that their identifiers have in BiGG, VMH, KEGG or MetaCyc, so a group may be only a fragment of its pathway.

1. PRPP reversible transport, mitochondrial (rxn09719_c)
   PRPP [extracellular] <=> PRPP [cytosol]

2. Sulfite Reductase (methylmenaquinone) (rxn13746_c)
   3 methymenaquinol 7 [extracellular] + Sulfite [extracellular] <=> H2S [cytosol] + 3 methylmenaquinone 7 [cytosol] + 3 H2O [cytosol]

3. Co(III) Reductase: S. oneidensis (rxn13679_c)
   2 Co3+ [extracellular] + methymenaquinol 7 [extracellular] <=> 2 H+ [cytosol] + 2 Co2+ [cytosol] + methylmenaquinone 7 [cytosol]

4. cobalt (Co+2) transport out via proton antiport (periplasm) (rxn08240_c)
   H+ [extracellular] + Co2+ [extracellular] <=> H+ [cytosol] + Co2+ [cytosol]

5. fatty acid peroxisomal transport (rxn09841_c)
   hexacosanoate [extracellular] <=> hexacosanoate [cytosol]

6. manganese transport in via proton symport (rxn05618_c), EC 2.A.55.-.-
   Mn2+ [extracellular] + H+ [extracellular] <=> Mn2+ [cytosol] + H+ [cytosol]

7. Cotransport of L-histidine and H+ (rxn44825_c)
   2 H+ [extracellular] + 2 L-Histidine [extracellular] <=> 2 H+ [cytosol] + 2 L-Histidine [cytosol]

8. Nitrogen exchange, diffusion (rxn10577_c)
   N2 [extracellular] <=> N2 [cytosol]

9. glutathione (ox) transport via diffusion (extracellular to periplasm) (rxn08674_c)
   Oxidized glutathione [extracellular] <=> Oxidized glutathione [cytosol]

10. Intracellular_FADH2_transport (rxn31570_c)
   FADH2 [extracellular] <=> FADH2 [cytosol]

11. Dipeptide transport (met-ala) (rxn30281_c)
   L-met-L-ala [extracellular] <=> L-met-L-ala [cytosol]

12. Transport of dethiobiotin, mitochondrial (rxn13121_c)
   Dethiobiotin [extracellular] <=> Dethiobiotin [cytosol]

13. 3Mop Reversible Trasport (rxn11317_c)
   3MOP [extracellular] <=> 3MOP [cytosol]

14. Squalene-2,3-epoxide endoplamic reticular transport (rxn09640_c)
   Squalene 2,3-oxide [extracellular] <=> Squalene 2,3-oxide [cytosol]

15. electrogenic potassium:proton antiport (rxn41398_c)
   2 H+ [extracellular] + K+ [extracellular] <=> 2 H+ [cytosol] + K+ [cytosol]

16. 3-methyl-2-oxobutanoate transport, diffusion, mitochondrial (rxn09799_c)
   3-Methyl-2-oxobutanoate [extracellular] <=> 3-Methyl-2-oxobutanoate [cytosol]

17. Adp/Atp Transporter, Glyxoxysome (rxn34197_c)
   3 H+ [extracellular] <=> ATP [cytosol] + ADP [cytosol] + 3 H+ [cytosol]

18. calcium / sodium antiporter (1:1) (rxn08188_c)
   Ca2+ [extracellular] + Na+ [extracellular] <=> Ca2+ [cytosol] + Na+ [cytosol]

19. Branched chain amino acid:H+ symporter (Valine) (rxn33520_c)
   L-Valine [extracellular] <=> L-Valine [cytosol]

20. glycerophoglycerol transport via diffusion (extracellular to periplasm) (rxn08562_c)
   Glycerophosphoglycerol [extracellular] <=> Glycerophosphoglycerol [cytosol]

21. ATP-dependent permease AUS1 (rxn12863_c)
   Episterol [extracellular] <=> Episterol [cytosol]

22. magnesium (Mg+2) transport in/out via proton antiport (periplasm) (rxn08921_c)
   2 H+ [extracellular] + Mg [extracellular] <=> 2 H+ [cytosol] + Mg [cytosol]

23. Mitochondrial thiamine pyrophosphate carrier 1 (rxn13096_c)
   TPP [extracellular] <=> TPP [cytosol]

24. D-Glucose Transport Via Pep:Pyr Pts (rxn05226_c)
   D-Glucose [extracellular] + Phosphoenolpyruvate [cytosol] => Pyruvate [cytosol] + D-glucose-6-phosphate [cytosol]

25. L-asparate transport via proton symport (3 H) (rxn10155_c)
   L-Aspartate [extracellular] + 3 H+ [extracellular] <=> L-Aspartate [cytosol] + 3 H+ [cytosol]

26. Cotransport of L-phenylalanine and H+ (rxn40745_c)
   2 L-Phenylalanine [extracellular] + 2 H+ [extracellular] <=> 2 L-Phenylalanine [cytosol] + 2 H+ [cytosol]

27. Cotransport of L-cysteine and H+ (rxn47074_c)
   2 H+ [extracellular] + 2 L-Cysteine [extracellular] <=> 2 H+ [cytosol] + 2 L-Cysteine [cytosol]

28. Cotransport of L-serine and H+ (rxn42988_c)
   2 L-Serine [extracellular] + 2 H+ [extracellular] <=> 2 L-Serine [cytosol] + 2 H+ [cytosol]

29. Cotransport of L-methionine and H+ (rxn47471_c)
   2 L-Methionine [extracellular] + 2 H+ [extracellular] <=> 2 L-Methionine [cytosol] + 2 H+ [cytosol]

30. Trans-Rxnbwi-115637.Ce.Maizeexp.Thr_Thr (rxn05300_c)
   H+ [extracellular] + L-Threonine [extracellular] <=> H+ [cytosol] + L-Threonine [cytosol]

31. - (rxn32502_c)
   L-Glutamate [extracellular] + L-Proline [extracellular] <=> L-Glutamate [cytosol] + L-Proline [cytosol]

32. Trans-Rxnbwi-115637.Ce.Maizeexp.Pro_Pro (rxn05638_c)
   H+ [extracellular] + L-Proline [extracellular] <=> H+ [cytosol] + L-Proline [cytosol]

33. Trans-Rxnbwi-115637.Ce.Maizeexp.Asn_Asn (rxn05508_c)
   H+ [extracellular] + L-Asparagine [extracellular] <=> H+ [cytosol] + L-Asparagine [cytosol]

34. Cotransport of L-alanine and H+ (rxn47859_c)
   2 L-Alanine [extracellular] + 2 H+ [extracellular] <=> 2 L-Alanine [cytosol] + 2 H+ [cytosol]

35. sodium independent glutamine/arginine exchange (rxn27379_c)
   L-Arginine [extracellular] + L-Glutamine [extracellular] <=> L-Arginine [cytosol] + L-Glutamine [cytosol]

36. Chloride/Proton Antiport (rxn08233_c)
   2 Cl- [extracellular] + H+ [extracellular] <=> H+ [cytosol] + 2 Cl- [cytosol]

37. L-Lysine Transport Out Via Proton Antiport Reversible (rxn05305_c)
   L-Lysine [extracellular] + H+ [extracellular] <=> L-Lysine [cytosol] + H+ [cytosol]

38. Cotransport of L-glycine and H+ (rxn42058_c)
   2 Glycine [extracellular] + 2 H+ [extracellular] <=> 2 Glycine [cytosol] + 2 H+ [cytosol]

39. Cotransport of L-leucine and H+ (rxn46214_c)
   2 H+ [extracellular] + 2 L-Leucine [extracellular] <=> 2 H+ [cytosol] + 2 L-Leucine [cytosol]

40. Trans-Rxnbwi-115637.Ce.Maizeexp.Tyr_Tyr (rxn05301_c), EC 2.A.3.1.-
   L-Tyrosine [extracellular] + H+ [extracellular] <=> H+ [cytosol] + L-Tyrosine [cytosol]

41. Trans-Rxnbwi-115637.Ce.Maizeexp.Ile_Ile (rxn05244_c)
   H+ [extracellular] + L-Isoleucine [extracellular] <=> H+ [cytosol] + L-Isoleucine [cytosol]

42. Trans-Rxnbwi-115637.Ce.Maizeexp.Trp_Trp (rxn05663_c), EC 2.A.3.1.-
   L-Tryptophan [extracellular] + H+ [extracellular] <=> L-Tryptophan [cytosol] + H+ [cytosol]